KBase model GCF_000317935.1: Propanoate metabolism
Organism: Bordetella parapertussis Bpp5
11 reactions and 15 genes.
The model file names no subsystems; reactions are grouped by the subsystem or pathway that their identifiers have in BiGG, VMH, KEGG or MetaCyc, so a group may be only a fragment of its pathway.

1. 2-Methyl-3-oxopropanoate:NAD+ oxidoreductase (CoA-propanoylating), EC 1.2.1.27
   NAD + CoA + 3-Oxo-2-methylpropanoate <-> NADH + CO2 + Propionyl-CoA  (cytosol)
   Genes: BN117_2671 and BN117_3245 and BN117_0814

2. propanoyl-CoA:oxaloacetate C-propanoyltransferase (thioester-hydrolysing, 1-carboxyethyl-forming), EC 2.3.3.5, 4.1.3.31
   H2O + Oxaloacetate + Propionyl-CoA -> CoA + H+ + 2-Methylcitrate  (cytosol)
   Genes: BN117_3198

3. 2-Hydroxybutane-1,2,3-tricarboxylate hydro-lyase, EC 4.2.1.79
   2-Methylcitrate <-> H2O + cis-2-Methylaconitate  (cytosol)
   Genes: BN117_3201 or BN117_3199

4. (2S,3R)-3-Hydroxybutane-1,2,3-tricarboxylate hydro-lyase, EC 4.2.1.99
   Methylisocitrate <-> H2O + cis-2-Methylaconitate  (cytosol)
   Genes: BN117_1547

5. propanoyl-CoA:phosphate propanoyltransferase, EC 2.3.1.-, 2.3.1.222, 2.3.1.8
   Phosphate + Propionyl-CoA <-> CoA + Propionyl phosphate  (cytosol)
   Genes: BN117_3483

6. ATP:propanoate phosphotransferase, EC 2.7.2.1, 2.7.2.15
   ATP + Propionate <-> ADP + Propionyl phosphate  (cytosol)
   Genes: BN117_3484

7. Propanoate:CoA ligase (ADP-forming), EC 6.2.1.13
   ATP + CoA + Propionate <-> ADP + Phosphate + Propionyl-CoA  (cytosol)
   Genes: BN117_3241 and BN117_3207 and BN117_0575 and BN117_3238

8. (2S,3R)-3-hydroxybutane-1,2,3-tricarboxylate pyruvate-lyase (succinate-forming), EC 4.1.3.30
   Methylisocitrate <-> Pyruvate + Succinate  (cytosol)
   Genes: BN117_3197

9. glycerone-phosphate phosphate-lyase (methylglyoxal-forming), EC 4.2.3.3
   Glycerone-phosphate -> Phosphate + 2-Oxopropanal  (cytosol)
   Genes: BN117_2161

10. ATP:propanoate adenylyltransferase, EC 6.2.1.1, 6.2.1.17
   PPi + Propionyladenylate -> ATP + Propionate  (cytosol)
   Genes: BN117_3207 and BN117_0575 and BN117_3238

11. Propionyladenylate:CoA propionyltransferase, EC 6.2.1.1, 6.2.1.17
   CoA + Propionyladenylate -> AMP + H+ + Propionyl-CoA  (cytosol)
   Genes: BN117_3207 and BN117_0575 and BN117_3238